Energy Metabolism in an organism or community that the file does not name
Subsystem of B_fragilis_HM_20 (behzadk/ParaGEM), a genome-scale metabolic model of an organism or community that the file does not name. It holds 6 reactions and 5 genes.
The model file names no subsystems; reactions are grouped by the subsystem or pathway that their identifiers have in BiGG, VMH, KEGG or MetaCyc, so a group may be only a fragment of its pathway.

1. Flavodoxin : nadp reductase (FLNDPR2r)
   2 Flavodoxin reduced + H+ + NADH + 2 NADP+ <=> 2 Flavodoxin semi oxidized + NAD+ + 2 NADPH  (cytosol)

2. Ferredoxin NADH linked hydrogenase (HYDFDN)
   3 H+ + NADH + Ferredoxin (reduced form 4:2) => 2 H2 + NAD+ + Ferredoxin (oxidized form 4:2)  (cytosol)

3. Cytochrome b Cytochrome c electron transfer (CYTBCYTC)
   Ferrocytochrome c C42H53FeN8O6S2 + Ferricytochrome c <=> Ferricytochrome b + Ferrocytochrome C  (cytosol)
   Genes: EFR53200_1

4. Cytochrome b Menaquinone oxidoreductase (CYTBMQOR2pp)
   Menaquinol 8 [cytosol] + 2 Ferricytochrome b [cytosol] => Menaquinone 8 [cytosol] + 2 H+ [periplasm] + 2 Ferrocytochrome c C42H53FeN8O6S2 [cytosol]

5. Rubredoxin oxidoreductase (RDXR)
   NADH + 2 Rubredoxin oxidized => H+ + NAD+ + 2 Rubredoxin reduced  (cytosol)
   Genes: (EFR53762_1 and EFR54527_1) or (EFR53762_1 and EFR55495_1)

6. Rubredoxin oxygen reductase (ROO)
   4 H+ + O2 + 4 Rubredoxin reduced => 2 H2O + 4 Rubredoxin oxidized  (cytosol)
   Genes: (EFR51621_1 and EFR54527_1) or (EFR51621_1 and EFR55495_1)

Genes: EFR53200_1, EFR53762_1, EFR54527_1, EFR55495_1, EFR51621_1